filtered-Reactions.tbl (DriesClose/Validation-PaRMMoSaHN): glutaminyl-tRNAgln biosynthesis via transamidation
Organism: an organism or community that the file does not name
3 reactions and 2 genes.

reaction | equation | compartment | EC | gene rule | PMID
rxn00189_c0: L-Glutamine amidohydrolase | H2O + L-Glutamine -> NH3 + L-Glutamate | cytosol | 3.5.1.38, 3.5.1.2 | BPNJPA_12950 | -
rxn06937_c0: L-Glutamate:tRNA(Glu) ligase (AMP-forming) | ATP + L-Glutamate + tRNA-Glu -> H+ + AMP + PPi + L-Glutamyl-tRNA-Glu | cytosol | 6.1.1.17 | BPNJPA_05945 | -
rxn01153_c0: D-Glutamine amidohydrolase | H2O + D-Glutamine -> NH3 + D-Glutamate | cytosol | 3.5.1.38, 3.5.1.2 | BPNJPA_12950 | -